1033740.3 (emmamglass/ProbioticsAndWomensHealth): Phenylalanine, tyrosine and tryptophan biosynthesis
Organism: Kurthia senegalensis
19 reactions and 27 genes.
The model file names no subsystems; reactions are grouped by the subsystem or pathway that their identifiers have in BiGG, VMH, KEGG or MetaCyc, so a group may be only a fragment of its pathway.
Identifiers like bop:AXW83_19590 are KEGG genes, often of other species, which seem to stand in for this genome's matching genes.

- Pretyrosine + H+ -> L-Phenylalanine + H2O + CO2 in the cytosol. L-Arogenate hydro-lyase (decarboxylating) (EC 4.2.1.51, 4.2.1.91), encoded by bop:AXW83_19590 or kzo:NCTC404_02638 or anx:ACH33_05130 or vfi:VF_1270 or vow:A9237_17550 or kma:B9H00_07035 or sew:SeSA_A0714.
- Oxaloacetate + Pretyrosine <-> L-Aspartate + Prephenate in the cytosol. L-arogenate:2-oxoglutarate aminotransferase (EC 2.6.1.57, 2.6.1.78), encoded by mdv:C5Q96_00430.
- Prephenate + H+ -> Phenylpyruvate + H2O + CO2 in the cytosol. Prephenate Dehydratase (EC 4.2.1.51, 4.2.1.91), encoded by bop:AXW83_19590 or kzo:NCTC404_02638 or anx:ACH33_05130 or vfi:VF_1270 or vow:A9237_17550 or kma:B9H00_07035 or sew:SeSA_A0714.
- NAD + Prephenate -> NADH + CO2 + p-hydroxyphenylpyruvate in the cytosol. Prephenate Dehydrogenase (EC 1.3.1.12), encoded by kur:ASO14_1976.
- Shikimate + NADP <-> 3-Dehydroshikimate + NADPH + H+ in the cytosol. Shikimate 5-Dehydrogenase (EC 1.1.1.25, 1.1.1.282), encoded by msu:MS0133 or rst:ATY39_04110.
- 5-Dehydroquinate <-> H2O + 3-Dehydroshikimate in the cytosol. 3-DEHYDROQUINATE-DEHYDRATASE-RXN (EC 4.2.1.10), encoded by rst:ATY39_04860.
- H2O + Phosphoenolpyruvate + D-Erythrose4-phosphate -> Phosphate + DAHP in the cytosol. Dahpsyn-Rxn.N (EC 2.5.1.54, 4.1.2.15), encoded by kur:ASO14_848.
- DAHP -> 5-Dehydroquinate + Phosphate in the cytosol. 3-Dehydroquinate-Synthase-Rxn.D (EC 4.2.3.4), encoded by kzo:NCTC404_01708.
- ATP + Shikimate <-> 3-phosphoshikimate + ADP + H+ in the cytosol. ATP:shikimate 3-phosphotransferase (EC 2.7.1.71), encoded by kur:ASO14_1249.
- Phosphoenolpyruvate + 3-phosphoshikimate -> Phosphate + 5-O--1-Carboxyvinyl-3-phosphoshikimate in the cytosol. 3-Phosphoshikimate 1-Carboxyvinyltransferase (EC 2.5.1.19), encoded by lgy:T479_07525.
- 5-O--1-Carboxyvinyl-3-phosphoshikimate -> Phosphate + Chorismate in the cytosol. Chorismate Synthase (EC 4.2.3.5), encoded by kur:ASO14_1980.
- Chorismate + L-Glutamine -> Anthranilate + Pyruvate + L-Glutamate + H+ in the cytosol. ANS (EC 4.1.3.27), encoded by lyg:C1N55_12060 or kur:ASO14_1475.
- Anthranilate + PRPP -> N-5-phosphoribosyl-anthranilate + PPi + H+ in the cytosol. ANPRT (EC 2.4.2.18), encoded by spos:DV702_12580 or daa:AKL17_1428.
- N-5-phosphoribosyl-anthranilate <-> 1-(2-carboxyphenylamino)-1-deoxyribulose 5-phosphate in the cytosol. Pra Isomerase (EC 5.3.1.24), encoded by lpak:GDS87_16915.
- 1-(2-carboxyphenylamino)-1-deoxyribulose 5-phosphate + H+ -> Indoleglycerol phosphate + H2O + CO2 in the cytosol. 1-(2-Carboxyphenylamino)-1-deoxy-D-ribulose-5-phosphate (EC 4.1.1.48), encoded by panc:E2636_17410.
- Indoleglycerol phosphate <-> indol + Glyceraldehyde3-phosphate in the cytosol. (1S,2R)-1-C-(Indol-3-Yl)Glycerol 3-Phosphate D-Glyceraldehyde-3-Phosphate-Lyase (EC 4.1.2.8, 4.2.1.20), encoded by baco:OXB_0815 or kur:ASO14_1453.
- L-Serine + indol -> L-Tryptophan + H2O in the cytosol. L-Serine hydro-lyase (adding indoleglycerol-phosphate) (EC 4.2.1.122, 4.2.1.20), encoded by baco:OXB_0815 or kur:ASO14_1453.
- NH3 + Chorismate -> H2O + Pyruvate + H+ + Anthranilate in the cytosol. Chorismate Pyruvate-Lyase (Amino-Accepting; Anthranilate-Forming) (EC 4.1.3.27), encoded by lyg:C1N55_12060 or kur:ASO14_1475.
- Chorismate -> Prephenate in the cytosol. Chorismate Mutase (EC 5.4.99.5), encoded by kur:ASO14_1978 or kur:ASO14_848 or kur:ASO14_1014.